One subsystem of Path2Models BMID000000142330, a genome-scale metabolic model of Bacillus thuringiensis MC28: 42 reactions and 55 genes.
The model assigns no subsystems; reactions are grouped by the KEGG pathway of their KEGG reaction, so a group may be only a fragment of its pathway. Arrows are two-way because the pipeline did not curate directions.

1. ATP:L-aspartate 4-phosphotransferase, EC 2.7.2.4
   ATP + L-aspartate(1-) <=> 4-phosphonato-L-aspartic acid(2-) + ADP  (intracellular)
   Genes: MC28_1001 or MC28_2969

2. L-Aspartate-4-semialdehyde:NADP+ oxidoreductase (phosphorylating), EC 1.2.1.11
   H(+) + 4-phosphonato-L-aspartic acid(2-) + NADPH <=> L-aspartate 4-semialdehyde + NADP(+) + phosphate  (intracellular)
   Genes: MC28_1644 or MC28_2970

3. L-Homoserine:NAD+ oxidoreductase, EC 1.1.1.3
   H(+) + NADH(2-) + L-aspartate 4-semialdehyde <=> L-homoserine zwitterion + NAD(+)  (intracellular)
   Genes: MC28_1171 or MC28_1806 or MC28_4637

4. L-homoserine:NADP+ oxidoreductase, EC 1.1.1.3
   H(+) + L-aspartate 4-semialdehyde + NADPH <=> L-homoserine zwitterion + NADP(+)  (intracellular)
   Genes: MC28_1171 or MC28_1806 or MC28_4637

5. Acetyl-CoA:L-homoserine O-acetyltransferase, EC 2.3.1.31
   CoA + O-acetyl-L-homoserine zwitterion <=> acetyl-CoA(4-) + L-homoserine zwitterion  (intracellular)
   Genes: MC28_4010

6. acetyl-CoA:L-serine O-acetyltransferase, EC 2.3.1.30
   CoA + O-acetyl-L-serine zwitterion <=> acetyl-CoA(4-) + L-serine  (intracellular)
   Genes: MC28_4801

7. L-Serine hydro-lyase, EC 4.3.1.17
   2-aminoacrylic acid + H2O <=> L-serine  (intracellular)
   Genes: MC28_1088 or MC28_1089 or MC28_3429 or MC28_3430

8. Succinyl-CoA:L-homoserine O-succinyltransferase, EC 2.3.1.46
   CoA + O-succinyl-L-homoserinate(1-) <=> L-homoserine zwitterion + succinyl-CoA(5-)  (intracellular)
   Genes: MC28_4638

9. 3-Mercaptolactate:NAD+ oxidoreductase, EC 1.1.1.27
   H(+) + NADH(2-) + 3-mercaptopyruvate <=> NAD(+) + 3-Mercaptolactate  (intracellular)
   Genes: MC28_1133 or MC28_4160 or MC28_4265

10. 5-Methylthio-5-deoxy-D-ribose-1-phosphate ketol-isomerase, EC 5.3.1.23
   S-methyl-5-thio-alpha-D-ribose 1-phosphate(2-) <=> S-methyl-5-thio-D-ribulose 1-phosphate(2-)  (intracellular)
   Genes: MC28_3324 or MC28_5062

11. S-methyl-5-thio-D-ribulose-1-phosphate hydro-lyase, EC 4.2.1.109
   H2O + 5-(methylsulfanyl)-2,3-dioxopentyl phosphate(2-) <=> S-methyl-5-thio-D-ribulose 1-phosphate(2-)  (intracellular)
   Genes: MC28_3330

12. ATP:S5-methyl-5-thio-D-ribose 1-phosphotransferase, EC 2.7.1.100
   H(+) + S-methyl-5-thio-alpha-D-ribose 1-phosphate(2-) + ADP <=> ATP + 5-S-methyl-5-thio-alpha-D-ribofuranose  (intracellular)
   Genes: MC28_3325 or MC28_5061

13. Methylthioadenosine methylthioribohydrolase, EC 3.2.2.16, 3.2.2.9
   adenine + 5-S-methyl-5-thio-alpha-D-ribofuranose <=> 5'-S-methyl-5'-thioadenosine + H2O  (intracellular)
   Genes: MC28_1043 or MC28_1756 or MC28_2054 or MC28_2455 or MC28_3665

14. S-adenosylmethioninamine:putrescine 3-aminopropyltransferase, EC 2.5.1.16
   H(+) + spermidine(3+) + 5'-S-methyl-5'-thioadenosine <=> putrescine + S-adenosylmethioninaminium  (intracellular)
   Genes: MC28_4446 or MC28_4604

15. S-adenosyl-L-methionine carboxy-lyase [(5-deoxy-5-adenosyl)(3-aminopropyl)methylsulfonium-forming], EC 4.1.1.50
   H(+) + S-adenosyl-L-methionine <=> CO(2) + S-adenosylmethioninaminium  (intracellular)
   Genes: MC28_3860 or MC28_4447

16. S-adenosylmethioninamine:spermidine 3-aminopropyltransferase, EC 2.5.1.16, 2.5.1.22
   H(+) + 5'-S-methyl-5'-thioadenosine + spermine(4+) <=> spermidine(3+) + S-adenosylmethioninaminium  (intracellular)
   Genes: MC28_4446 or MC28_4604

17. L-cystathionine L-homocysteine-lyase (deaminating; pyruvate-forming), EC 4.4.1.8
   H2O + L-cystathionine dizwitterion <=> homocysteine zwitterion + NH4(+) + pyruvate  (intracellular)
   Genes: MC28_3549 or MC28_3663 or MC28_4174 or MC28_E120

18. 5-Methyltetrahydrofolate:L-homocysteine S-methyltransferase, EC 2.1.1.13, 2.1.1.14
   L-methionine zwitterion + (6S)-5,6,7,8-tetrahydrofolate <=> homocysteine zwitterion + 5-methyltetrahydrofolate(2-)  (intracellular)
   Genes: MC28_3546 or MC28_3293 or MC28_3547 or MC28_G064

19. 5-Methyltetrahydropteroyltri-L-glutamate:L-homocysteine S-methyltransferase, EC 2.1.1.14
   homocysteine zwitterion + 5-methyltetrahydropteroyltri-L-glutamate(4-) <=> tetrahydropteroyltri-L-glutamate(4-) + L-methionine zwitterion  (intracellular)
   Genes: MC28_3293 or MC28_3546 or MC28_3547 or MC28_G064

20. R07396, EC 2.6.1.2, 2.6.1.42, 2.6.1.5, 2.6.1.57, 2.6.1.6, 2.6.1.73
   4-methylthio-2-oxobutanoate + L-glutamate <=> 2-oxoglutarate + L-methionine zwitterion  (intracellular)
   Genes: MC28_3327

21. L-cysteate:2-oxoglutarate aminotransferase, EC 2.6.1.1
   2-oxoglutarate + L-cysteate(1-) <=> 3-sulfonatopyruvate(2-) + L-glutamate  (intracellular)
   Genes: MC28_0779

22. 3-sulfino-L-alanine:2-oxoglutarate aminotransferase, EC 2.6.1.-, 2.6.1.1
   2-oxoglutarate + 3-sulfino-L-alanine <=> 3-sulfinyl-pyruvate + L-glutamate  (intracellular)
   Genes: MC28_0779

23. L-Cysteine:2-oxoglutarate aminotransferase, EC 2.6.1.1, 2.6.1.3
   2-oxoglutarate + L-cysteine zwitterion <=> 3-mercaptopyruvate + L-glutamate  (intracellular)
   Genes: MC28_0779

24. 3-Mercaptopyruvate:cyanide sulfurtransferase, EC 2.8.1.2
   pyruvate + trioxidosulfanidosulfate(1-) <=> 3-mercaptopyruvate + HSO(3)(-)  (intracellular)
   Genes: MC28_0827

25. L-cysteine:2-oxoglutarate aminotransferase, EC 2.6.1.1
   2-oxoglutarate + L-cysteine zwitterion <=> 3-mercaptopyruvate + glutamate(1-)  (intracellular)
   Genes: MC28_0779

26. O-acetyl-L-homoserine acetate-lyase (L-homocysteine forming), EC 2.5.1.49
   H(+) + thioredoxin + trioxidosulfanidosulfate(1-) + O-acetyl-L-homoserine zwitterion <=> homocysteine zwitterion + thioredoxin disulfide + acetate + HSO(3)(-)  (intracellular)
   Genes: MC28_4639

27. O3-acetyl-L-serine:hydrogen-sulfide 2-amino-2-carboxyethyltransferase, EC 2.5.1.47, 2.5.1.49, 2.5.1.65, 4.2.99.8
   acetate + L-cysteine zwitterion <=> O-acetyl-L-serine zwitterion + hydrogen sulfide  (intracellular)
   Genes: MC28_1018 or MC28_2125 or MC28_3664 or MC28_4782 or MC28_E121

28. D-cysteine sulfide-lyase (deaminating; pyruvate-forming), EC 4.4.1.15
   H2O + D-cysteine zwitterion <=> H(+) + NH4(+) + pyruvate + hydrogen sulfide  (intracellular)
   Genes: MC28_2363

29. L-Cysteine hydrogen-sulfide-lyase (deaminating; pyruvate-forming), EC 4.1.99.1, 4.4.1.1, 4.4.1.8
   H2O + L-cysteine zwitterion <=> H(+) + NH4(+) + pyruvate + hydrogen sulfide  (intracellular)
   Genes: MC28_3549 or MC28_3663 or MC28_4174 or MC28_E120

30. O-acetyl-L-homoserine:hydrogen sulfide S-(3-amino-3-carboxypropyl)transferase, EC 2.5.1.49, 4.2.99.10, 4.2.99.8
   O-acetyl-L-homoserine zwitterion + hydrogen sulfide <=> homocysteine zwitterion + acetate  (intracellular)
   Genes: MC28_4639

31. S-Adenosyl-L-methionine:L-homocysteine S-methyltransferase, EC 2.1.1.-, 2.1.1.10
   H(+) + S-adenosyl-L-homocysteine + L-methionine zwitterion <=> homocysteine zwitterion + S-adenosyl-L-methionine  (intracellular)
   Genes: MC28_3547 or MC28_G064 or MC28_3293 or MC28_3546

32. ATP:L-methionine S-adenosyltransferase, EC 2.5.1.6
   H2O + ATP + L-methionine zwitterion <=> diphosphate(3-) + S-adenosyl-L-methionine + phosphate  (intracellular)
   Genes: MC28_4053

33. S-(5-deoxy-D-ribos-5-yl)-L-homocysteine homocysteine-lyase [(4S)-4,5-dihydroxypentan-2,3-dione-forming], EC 4.4.1.21
   homocysteine zwitterion + (S)-4,5-dihydroxypentane-2,3-dione <=> S-(5-deoxy-D-ribos-5-yl)-L-homocysteine zwitterion  (intracellular)
   Genes: MC28_4080

34. S-Adenosyl-L-homocysteine homocysteinylribohydrolase, EC 3.2.2.9
   adenine + S-(5-deoxy-D-ribos-5-yl)-L-homocysteine zwitterion <=> S-adenosyl-L-homocysteine + H2O  (intracellular)
   Genes: MC28_1043 or MC28_1756 or MC28_2054 or MC28_2455 or MC28_3665

35. Trimethylaminoacetate:L-homosysteine S-methyltransferase, EC 2.1.1.5
   homocysteine zwitterion + betaine <=> N,N-dimethylglycine zwitterion + L-methionine zwitterion  (intracellular)
   Genes: MC28_3293 or MC28_3546 or MC28_3547 or MC28_G064

36. L-methionine methanethiol-lyase (deaminating;2-oxobutanoate-forming), EC 4.4.1.11
   H2O + L-methionine zwitterion <=> NH4(+) + 2-oxobutanoate + methanethiol  (intracellular)
   Genes: MC28_3932

37. L-Cystine L-Cysteine-lyase (deaminating), EC 4.4.1.1, 4.4.1.8
   H2O + L-cystine zwitterion <=> NH4(+) + pyruvate + 3-disulfanyl-L-alanine zwitterion  (intracellular)
   Genes: MC28_3549 or MC28_3663 or MC28_4174 or MC28_E120

38. L-Methionine:oxygen oxidoreductase (deaminating), EC 1.4.3.2
   H2O + dioxygen + L-methionine zwitterion <=> NH4(+) + hydrogen peroxide + 4-methylthio-2-oxobutanoate  (intracellular)
   Genes: MC28_3327

39. 1,2-dihydroxy-5-(methylthio)pent-1-en-3-one:oxygen oxidoreductase (formate-forming), EC 1.13.11.54
   H(+) + 4-methylthio-2-oxobutanoate + formate <=> dioxygen + 1,2-dihydroxy-3-keto-5-methylthiopentene  (intracellular)
   Genes: MC28_3331

40. 2-hydroxy-5-(methylthio)-3-oxopent-1-enyl phosphate phosphohydrolase, EC 3.1.3.77, 3.1.3.87
   H2O + 5-(methylsulfanyl)-2,3-dioxopentyl phosphate(2-) <=> H(+) + 1,2-dihydroxy-3-keto-5-methylthiopentene + phosphate  (intracellular)
   Genes: MC28_3329

41. 1,2-dihydroxy-5-(methylthio)pent-1-en-3-one:oxygen oxidoreductase (formate- and CO-forming), EC 1.13.11.53
   H(+) + dioxygen + 1,2-dihydroxy-3-keto-5-methylthiopentene <=> H(+) + 3-(methylthio)propionate + carbon monoxide(1+) + formate  (intracellular)
   Genes: MC28_3331

42. 2,3-diketo-5-methylthiopentyl-1-phosphate keto---enol-isomerase, EC 3.1.3.77, 5.3.2.-, 5.3.2.5
   5-(methylsulfanyl)-2,3-dioxopentyl phosphate(2-) <=> 5-(methylsulfanyl)-2,3-dioxopentyl phosphate(2-)  (intracellular)
   Genes: MC28_3328

Genes: MC28_1001, MC28_2969, MC28_1644, MC28_2970, MC28_1171, MC28_1806, MC28_4637, MC28_3327, MC28_3329, MC28_3331, MC28_3328, MC28_3330, MC28_3324, MC28_5062, MC28_3325, MC28_5061, MC28_1043, MC28_1756, MC28_2054, MC28_2455, MC28_3665, MC28_4446, MC28_4604, MC28_3860, MC28_4447, MC28_3546, MC28_3293, MC28_3547, MC28_G064, MC28_3549, MC28_3663, MC28_4174, MC28_E120, MC28_4053, MC28_4080, MC28_3932, MC28_1018, MC28_2125, MC28_3664, MC28_4782, MC28_E121, MC28_4801, MC28_1088, MC28_1089, MC28_3429, MC28_3430, MC28_0779, MC28_2363, MC28_0827, MC28_1133, MC28_4160, MC28_4265, MC28_4010, MC28_4638, MC28_4639

Subsystem: Cysteine and methionine metabolism